Path2Models BMID000000141964: Zeatin biosynthesis
Organism: Cyanothece sp. (strain PCC 8802)
1 reaction and 1 gene.
The model assigns no subsystems; reactions are grouped by the KEGG pathway of their KEGG reaction, so a group may be only a fragment of its pathway. Arrows are two-way because the pipeline did not curate directions.

reaction | equation | compartment | EC | gene rule | PMID
MNXR59223_i: delta2-isopentenyl-diphosphate:tRNA isopentenyltransferase | Dimethylallyl diphosphate + polynucleotide <=> diphosphate(3-) + tRNA containing 6-isopentenyladenosine | intracellular | 2.5.1.75, 2.5.1.8 | Cyan8802_4173 | -